Transport in Shigella flexneri 2a str. 301
Subsystem of Shigella flexneri 2a str. 301_GCF_000006925.2.seed (wupeng1998/PEAR), a genome-scale metabolic model of Shigella flexneri 2a str. 301. It holds 186 reactions and 275 genes.
The model file names no subsystems; reactions are grouped by the subsystem or pathway that their identifiers have in BiGG, VMH, KEGG or MetaCyc, so a group may be only a fragment of its pathway.

1. ADNt2r (rxn05318_c0)
   H+ [extracellular] + Adenosine [extracellular] <=> H+ [cytosol] + Adenosine [cytosol]
   Genes: nupG

2. Transport of dicarboxylates, extracellular (rxn05561_c0), EC 2.A.56.-.-
   H+ [extracellular] + Fumarate [extracellular] <=> H+ [cytosol] + Fumarate [cytosol]
   Genes: dcuC or dcuB or dctA or dcuA

3. nitrite transport in via proton symport, reversible (rxn05625_c0)
   H+ [extracellular] + Nitrite [extracellular] <=> H+ [cytosol] + Nitrite [cytosol]
   Genes: narU or narK

4. Nitrate reductase (Menaquinol-8) (periplasm) (rxn09003_c0)
   2 H+ [cytosol] + Nitrate [cytosol] + Menaquinol 8 [cytosol] <=> H2O [cytosol] + 2 H+ [extracellular] + Nitrite [cytosol] + Menaquinone 8 [cytosol]
   Genes: nirB or (narJ and (SF1762 or narH) and narI and narG)

5. Nitrate reductase cytochrome-c type (2 protons translocated) (rxn14427_c0)
   3 H+ [extracellular] + Nitrate [cytosol] + Cytochrome-C-red [cytosol] <=> H2O [cytosol] + Nitrite [cytosol] + Cytochrome-C-ox [cytosol]
   Genes: nirD or napB or nirB or napC or napG or SF1762 or narH or napH or narG or narJ or napA or narI

6. hydrogenase (ubiquinone-8: 2 protons) (periplasm) (rxn08734_c0), EC 1.18.99.1
   2 H+ [cytosol] + H2 [cytosol] + Ubiquinone-8 [cytosol] => 2 H+ [extracellular] + Ubiquinol-8 [cytosol]
   Genes: hycC and hycB and (appC or cydA) and hycD and hycE

7. D-galactose transport via ABC system (rxn05162_c0)
   H2O [cytosol] + ATP [cytosol] + Galactose [extracellular] => ADP [cytosol] + Phosphate [cytosol] + H+ [cytosol] + Galactose [cytosol]
   Genes: mglB or mglC or mglA

8. D-galactose transport in via proton symport (rxn05566_c0)
   H+ [extracellular] + Galactose [extracellular] <=> H+ [cytosol] + Galactose [cytosol]
   Genes: galP

9. Transport of succinate, extracellular (rxn05654_c0), EC 2.A.56.-.-
   Succinate [extracellular] + H+ [extracellular] <=> Succinate [cytosol] + H+ [cytosol]
   Genes: dcuC or dcuB or dctA or dcuA or yaaH

10. Succintate transport via proton symport (3 H) (rxn10157_c0)
   Succinate [extracellular] + 3 H+ [extracellular] <=> Succinate [cytosol] + 3 H+ [cytosol]
   Genes: dcuA or dcuB

11. L-methionine R-oxide transport via ABC system (rxn05614_c0)
   H2O [cytosol] + ATP [cytosol] + L-methionine R-oxide [extracellular] => ADP [cytosol] + Phosphate [cytosol] + H+ [cytosol] + L-methionine R-oxide [cytosol]
   Genes: yaeE and metQ

12. Lead (Pb+2) ABC transporter (rxn10344_c0)
   H2O [cytosol] + ATP [cytosol] + Pb [cytosol] => ADP [cytosol] + Phosphate [cytosol] + H+ [cytosol] + Pb [extracellular]
   Genes: zntA or copA

13. D-xylose transport via ABC system (rxn05167_c0)
   H2O [cytosol] + ATP [cytosol] + Xylose [extracellular] => ADP [cytosol] + Phosphate [cytosol] + H+ [cytosol] + Xylose [cytosol]
   Genes: xylF or xylG or xylH

14. D-xylose transport in via proton symport (rxn05671_c0)
   H+ [extracellular] + Xylose [extracellular] <=> H+ [cytosol] + Xylose [cytosol]
   Genes: xylE

15. glycine transport in/out via proton symport (rxn05582_c0), EC 2.A.3.1.-
   Glycine [extracellular] + H+ [extracellular] <=> Glycine [cytosol] + H+ [cytosol]
   Genes: cycA

16. deoxyuridine transport in via proton symport (periplasm) (rxn08376_c0)
   H+ [extracellular] + Deoxyuridine [extracellular] <=> H+ [cytosol] + Deoxyuridine [cytosol]
   Genes: nupG

17. phosphate ABC transporter permease protein (rxn11268_c0)
   PPi [cytosol] + H+ [cytosol] => PPi [extracellular] + H+ [extracellular]
   Genes: pitB or pitA

18. Transport of putrescine, extracellular (rxn05687_c0)
   H+ [extracellular] + Putrescine [extracellular] => H+ [cytosol] + Putrescine [cytosol]
   Genes: potE or ycjJ or yeeF

19. putrescine/ornithine antiporter (periplasm) (rxn09214_c0)
   Ornithine [cytosol] + Putrescine [extracellular] <=> Ornithine [extracellular] + Putrescine [cytosol]
   Genes: potE

20. ornithine transport via ABC system (rxn05156_c0), EC 3.6.3.21
   H2O [cytosol] + ATP [cytosol] + Ornithine [extracellular] => ADP [cytosol] + Phosphate [cytosol] + Ornithine [cytosol] + H+ [cytosol]
   Genes: argT or hisJ or hisP or hisQ or hisM

21. arginine/ornithine antiporter (periplasm) (rxn08153_c0)
   L-Arginine [extracellular] + Ornithine [cytosol] <=> L-Arginine [cytosol] + Ornithine [extracellular]
   Genes: SF1626

22. salicin transport via PEP:Pyr PTS (rxn05647_c0)
   Phosphoenolpyruvate [cytosol] + Salicin [extracellular] <=> Pyruvate [cytosol] + Salicin-6P [cytosol]
   Genes: ptsI or SF2449

23. pyruvate reversible transport via proton symport (rxn05469_c0)
   Pyruvate [extracellular] + H+ [extracellular] <=> Pyruvate [cytosol] + H+ [cytosol]
   Genes: yjiY

24. D-glucosamine transport via PEP:Pyr PTS (rxn05569_c0)
   Phosphoenolpyruvate [cytosol] + GLUM [extracellular] <=> Pyruvate [cytosol] + D-Glucosamine phosphate [cytosol]
   Genes: ptsI or SF2449

25. D-fructose transport via PEP:Pyr PTS (rxn05560_c0)
   Phosphoenolpyruvate [cytosol] + D-Fructose [extracellular] <=> Pyruvate [cytosol] + D-fructose-1-phosphate [cytosol]
   Genes: ptsI or SF2449 or fruB or frvB or fruA or frvB or fruA or frvA or fruB

26. mannitol transport via PEP:Pyr PTS (rxn05617_c0)
   Phosphoenolpyruvate [cytosol] + D-Mannitol [extracellular] <=> Pyruvate [cytosol] + D-mannitol-1-phosphate [cytosol]
   Genes: mtlA or ptsI or SF2449 or mtlA or mtlA

27. maltose transport via PEP:Pyr PTS (rxn05607_c0)
   Phosphoenolpyruvate [cytosol] + Maltose [extracellular] <=> Pyruvate [cytosol] + maltose-6-phosphate [cytosol]
   Genes: ptsI or SF2449 or glvB or malX or glvB or malX or lamB

28. sucrose transport via PEP:Pyr PTS (rxn05655_c0)
   Phosphoenolpyruvate [cytosol] + Sucrose [extracellular] <=> Pyruvate [cytosol] + 6-Phosphosucrose [cytosol]
   Genes: ptsI or SF2449

29. Galactitol transport via PEP:Pyr PTS (rxn05567_c0)
   Phosphoenolpyruvate [cytosol] + Dulcose [extracellular] <=> Pyruvate [cytosol] + Galactitol 1-phosphate [cytosol]
   Genes: gatB or gatA or gatC or ptsI or SF2449

30. N-Acetyl-D-glucosamine transport via PEP:Pyr PTS (rxn05485_c0)
   Phosphoenolpyruvate [cytosol] + N-Acetyl-D-glucosamine [extracellular] <=> Pyruvate [cytosol] + N-Acetyl-D-glucosamine 6-phosphate [cytosol]
   Genes: ptsI or SF2449

31. arbutin transport via PEP:Pyr PTS (rxn05501_c0)
   Phosphoenolpyruvate [cytosol] + Ursin [extracellular] <=> Pyruvate [cytosol] + Arbutin-6P [cytosol]
   Genes: ptsI or SF2449

32. D-sorbitol transport via PEP:Pyr PTS (periplasm) (rxn09242_c0)
   Phosphoenolpyruvate [cytosol] + Sorbitol [extracellular] <=> Pyruvate [cytosol] + Sorbitol 6-phosphate [cytosol]
   Genes: ptsI or SF2449 or srlE or srlE or srlB

33. D-mannose transport via PEP:Pyr PTS (rxn05610_c0)
   Phosphoenolpyruvate [cytosol] + D-Mannose [extracellular] <=> Pyruvate [cytosol] + D-mannose-6-phosphate [cytosol]
   Genes: ptsI or SF2449 or manY or manX or manZ or manX

34. D-glucose transport via PEP:Pyr PTS (rxn05226_c0)
   D-Glucose [extracellular] + Phosphoenolpyruvate [cytosol] <=> Pyruvate [cytosol] + D-glucose-6-phosphate [cytosol]
   Genes: ptsG or ptsI or SF2449 or crr or ptsG or ptsH or glvB or malX or glvB or malX

35. trehalose transport via PEP:Pyr PTS (rxn02005_c0)
   Phosphoenolpyruvate [cytosol] + TRHL [extracellular] <=> Pyruvate [cytosol] + Trehalose 6-phosphate [cytosol]
   Genes: ptsI or SF2449 or treB or treB

36. transport of chitobiose (rxn27342_c0)
   Phosphoenolpyruvate [cytosol] + Chitobiose [extracellular] <=> Pyruvate [cytosol] + 2-acetamido-2-deoxy-6-O-phosphonato-beta-D-glucopyranosyl-(1->4)-2-acetamido-2-deoxy-D-glucopyranose [cytosol]
   Genes: celC or celA or celB

37. N-acetylmuramate transport via PEP:Pyr PTS (periplasm) (rxn08048_c0)
   Phosphoenolpyruvate [cytosol] + N-Acetylmuramate [extracellular] <=> Pyruvate [cytosol] + MurNAc 6-phosphate [cytosol]
   Genes: murP or murP

38. 2-O-alpha-mannosyl-D-glycerate transport via PEP:Pyr PTS (periplasm) (rxn08882_c0)
   Phosphoenolpyruvate [cytosol] + alpha-Mannosylglycerate [extracellular] <=> Pyruvate [cytosol] + 2(alpha-D-Mannosyl-6-phosphate)-D-glycerate [cytosol]
   Genes: hrsA or hrsA or hrsA

39. Glucose-6-phosphate transport via phosphate antiport (rxn05563_c0)
   2 Phosphate [cytosol] + D-glucose-6-phosphate [extracellular] <=> 2 Phosphate [extracellular] + D-glucose-6-phosphate [cytosol]
   Genes: uhpT

40. Mannose-6-phosphate transport via phosphate antiport (periplasm) (rxn08879_c0)
   2 Phosphate [cytosol] + D-mannose-6-phosphate [extracellular] <=> 2 Phosphate [extracellular] + D-mannose-6-phosphate [cytosol]
   Genes: uhpT

41. THRt2 (rxn05300_c0)
   H+ [extracellular] + L-Threonine [extracellular] <=> H+ [cytosol] + L-Threonine [cytosol]
   Genes: tdcC

42. Cadmium-translocating P-type ATPase (rxn05516_c0), EC 3.6.3.3, 3.6.3.46, 3.A.3.-.-
   H2O [cytosol] + ATP [cytosol] + Cd2+ [cytosol] => ADP [cytosol] + Phosphate [cytosol] + H+ [cytosol] + Cd2+ [extracellular]
   Genes: zntA or copA

43. Cob(1)alamin transport via ABC system (periplasm) (rxn08192_c0), EC 3.6.3.33
   H2O [cytosol] + ATP [cytosol] + Cbl [extracellular] => ADP [cytosol] + Phosphate [cytosol] + H+ [cytosol] + Cbl [cytosol]
   Genes: btuB or yadT or btuC or btuD

44. Lysine/Cadaverine antiporter (periplasm) (rxn08187_c0)
   L-Lysine [extracellular] + H+ [extracellular] + Cadaverine [cytosol] <=> L-Lysine [cytosol] + H+ [cytosol] + Cadaverine [extracellular]
   Genes: SF4286

45. L-lysine transport in via proton symport (periplasm) (rxn08854_c0)
   L-Lysine [extracellular] + H+ [extracellular] <=> L-Lysine [cytosol] + H+ [cytosol]
   Genes: lysP

46. INSt2r (rxn05316_c0)
   H+ [extracellular] + Inosine [extracellular] <=> H+ [cytosol] + Inosine [cytosol]
   Genes: nupG

47. ATP phosphohydrolase (glycerol-3-phosphate-importing) (rxn05158_c0), EC 3.6.3.20, 7.6.2.j
   H2O [cytosol] + ATP [cytosol] + Glycerol-3-phosphate [extracellular] => ADP [cytosol] + Phosphate [cytosol] + H+ [cytosol] + Glycerol-3-phosphate [cytosol]
   Genes: ugpE or ugpA or ugpB

48. glycerol-3-phosphate transport in via proton symport (rxn05578_c0)
   H+ [extracellular] + Glycerol-3-phosphate [extracellular] <=> H+ [cytosol] + Glycerol-3-phosphate [cytosol]
   Genes: glpT or ipgH

49. H2Ot5 (rxn05319_c0)
   H2O [cytosol] => H2O [extracellular]
   Genes: aqpZ

50. Na+/glutamate symport (rxn05298_c0)
   L-Glutamate [extracellular] + Na+ [extracellular] <=> L-Glutamate [cytosol] + Na+ [cytosol]
   Genes: gltS

51. 4-aminobutyrate/glutamate antiport (periplasm) (rxn08628_c0)
   L-Glutamate [extracellular] + GABA [cytosol] <=> L-Glutamate [cytosol] + GABA [extracellular]
   Genes: SF2499 or xasA

52. GLUt2 (rxn05297_c0)
   L-Glutamate [extracellular] + H+ [extracellular] <=> L-Glutamate [cytosol] + H+ [cytosol]
   Genes: gltP or gltP

53. Glucose dehydrogenase (ubiquinone-8 as acceptor) (periplasm) (rxn08608_c0)
   H2O [cytosol] + D-Glucose [cytosol] + Ubiquinone-8 [extracellular] => H+ [cytosol] + GLCN [cytosol] + Ubiquinol-8 [extracellular]
   Genes: yliI

54. D-gluconate transport via proton symport, reversible (rxn05571_c0)
   H+ [extracellular] + GLCN [extracellular] <=> H+ [cytosol] + GLCN [cytosol]
   Genes: gntT

55. Transport of cytidine, extracellular (rxn05198_c0)
   H+ [extracellular] + Cytidine [extracellular] <=> H+ [cytosol] + Cytidine [cytosol]
   Genes: nupG

56. calcium transport in/out via proton antiporter (rxn05514_c0), EC 2.A.19.-.-
   Ca2+ [cytosol] + H+ [extracellular] <=> Ca2+ [extracellular] + H+ [cytosol]
   Genes: chaA or yrbG

57. NAD(P) transhydrogenase (periplasm) (rxn09295_c0), EC 1.6.1.1
   NADH [cytosol] + NADP [cytosol] + 2 H+ [extracellular] <=> NAD [cytosol] + NADPH [cytosol] + 2 H+ [cytosol]
   Genes: udhA or pntA or pntB or pntA

58. Transport of thymidine, extracellular (rxn05200_c0)
   H+ [extracellular] + Thymidine [extracellular] <=> H+ [cytosol] + Thymidine [cytosol]
   Genes: nupG

59. L-arabinose transport via proton symport (rxn05500_c0)
   H+ [extracellular] + L-Arabinose [extracellular] <=> H+ [cytosol] + L-Arabinose [cytosol]
   Genes: araE

60. oligopeptide-transporting ATPase (rxn05539_c0), EC 3.6.3.23, 3.A.1.5.-
   H2O [cytosol] + ATP [cytosol] + Cys-Gly [extracellular] => ADP [cytosol] + Phosphate [cytosol] + H+ [cytosol] + Cys-Gly [cytosol]
   Genes: dppA or dppF or dppB or dppD or dppC

61. Ammonia transport via diffusion (rxn05466_c0)
   NH3 [extracellular] <=> NH3 [cytosol]
   Genes: amtB

62. nickel transport via ABC system (rxn05174_c0), EC 3.6.3.24, 7.2.2.i
   H2O [cytosol] + ATP [cytosol] + Ni2+ [extracellular] => ADP [cytosol] + Phosphate [cytosol] + H+ [cytosol] + Ni2+ [cytosol]
   Genes: nikE or nikB or nikD or nikC or nikA

63. hexanesulfonate transport via ABC system (rxn05585_c0)
   H2O [cytosol] + ATP [cytosol] + hexanesulfonate [extracellular] => ADP [cytosol] + Phosphate [cytosol] + H+ [cytosol] + hexanesulfonate [cytosol]
   Genes: ssuB or ycbO or SF0931

64. potassium irreversible transport via proton symporter (rxn05595_c0), EC 2.A.37.-.-
   H+ [extracellular] + K+ [extracellular] <=> H+ [cytosol] + K+ [cytosol]
   Genes: trkD or trkA or trkH

65. NMN permease (periplasm) (rxn08995_c0)
   Nicotinamide ribonucleotide [extracellular] <=> Nicotinamide ribonucleotide [cytosol]
   Genes: pnuC

66. phosphate-transporting ATPase (rxn05145_c0), EC 3.6.3.27, 3.A.1.7.-, 7.3.2.1
   H2O [cytosol] + ATP [cytosol] + Phosphate [extracellular] => ADP [cytosol] + 2 Phosphate [cytosol] + H+ [cytosol]
   Genes: pstB or pstA or pstS or pstC

67. cytochrome oxidase bo3 (ubiquinol-8: 2.5 protons) (rxn10113_c0)
   0.5 O2 [cytosol] + 2.5 H+ [cytosol] + Ubiquinol-8 [cytosol] => H2O [cytosol] + 2.5 H+ [extracellular] + Ubiquinone-8 [cytosol]
   Genes: cyoD or ((cydB or appB) and (appC or cydA)) or sdhC or cyoC

68. Transport of deoxyadenosine, extracellular (rxn05317_c0)
   H+ [extracellular] + Deoxyadenosine [extracellular] <=> H+ [cytosol] + Deoxyadenosine [cytosol]
   Genes: nupG

69. zinc transport via ABC system (rxn05150_c0), EC 3.A.1.15.-, 7.2.2.s
   H2O [cytosol] + ATP [cytosol] + Zn2+ [extracellular] => ADP [cytosol] + Phosphate [cytosol] + Zn2+ [cytosol] + H+ [cytosol]
   Genes: znuC or yebL

70. FE3t4 (rxn05292_c0)
   fe3 [extracellular] => fe3 [cytosol]
   Genes: ycdO and ycdB

71. Uridine permease (rxn05199_c0)
   H+ [extracellular] + Uridine [extracellular] <=> H+ [cytosol] + Uridine [cytosol]
   Genes: nupG

72. Hexadecanoate transport via proton symport (rxn10162_c0)
   H+ [extracellular] + Palmitate [extracellular] <=> H+ [cytosol] + Palmitate [cytosol]
   Genes: fadL

73. ATP phosphohydrolase (polar-amino-acid-importing) (rxn05164_c0), EC 3.6.3.21
   H2O [cytosol] + ATP [cytosol] + L-Histidine [extracellular] => ADP [cytosol] + Phosphate [cytosol] + H+ [cytosol] + L-Histidine [cytosol]
   Genes: argT or hisJ or hisP or hisQ or hisM

74. Transport of deoxycytidine, extracellular (rxn05205_c0)
   H+ [extracellular] + Deoxycytidine [extracellular] <=> H+ [cytosol] + Deoxycytidine [cytosol]
   Genes: nupG or nupC

75. melibiose transport in via symport (rxn05612_c0)
   H+ [extracellular] + Melibiose [extracellular] <=> H+ [cytosol] + Melibiose [cytosol]
   Genes: melB

76. ethanesulfonate transport via ABC system (rxn05552_c0)
   H2O [cytosol] + ATP [cytosol] + ethanesulfonate [extracellular] => ADP [cytosol] + Phosphate [cytosol] + H+ [cytosol] + ethanesulfonate [cytosol]
   Genes: ssuB or ycbO or SF0931

77. ATP phosphohydrolase (taurine-importing) (rxn05172_c0), EC 3.6.3.36, 3.A.1.17.-
   H2O [cytosol] + ATP [cytosol] + Taurine [extracellular] => ADP [cytosol] + Phosphate [cytosol] + H+ [cytosol] + Taurine [cytosol]
   Genes: tauA or tauB or tauC

78. 2-dehydro-3-deoxy-D-gluconate transport via proton symport, reversible (rxn05681_c0)
   H+ [extracellular] + 2-keto-3-deoxygluconate [extracellular] <=> H+ [cytosol] + 2-keto-3-deoxygluconate [cytosol]
   Genes: kdgT

79. D-serine transport via proton symport (rxn05649_c0), EC 2.A.3.1.-
   H+ [extracellular] + D-Serine [extracellular] <=> H+ [cytosol] + D-Serine [cytosol]
   Genes: cycA

80. SERt2 (rxn05307_c0), EC 2.A.42.-.-
   L-Serine [extracellular] + H+ [extracellular] <=> L-Serine [cytosol] + H+ [cytosol]
   Genes: cycA or sdaC

81. Pantothenate sodium symporter (periplasm) (rxn09165_c0)
   PAN [extracellular] + Na+ [extracellular] <=> PAN [cytosol] + Na+ [cytosol]
   Genes: panF

82. acetate reversible transport via proton symport (rxn05488_c0), EC 2.A.1.13.-
   Acetate [extracellular] + H+ [extracellular] <=> Acetate [cytosol] + H+ [cytosol]
   Genes: yaaH

83. ferrichrome transport via ABC system (rxn05188_c0)
   H2O [cytosol] + ATP [cytosol] + Ferrichrome [extracellular] => ADP [cytosol] + Phosphate [cytosol] + H+ [cytosol] + Ferrichrome [cytosol]
   Genes: fhuB and fhuC and fhuD

84. D-methionine transport via ABC system (rxn05183_c0), EC 7.4.2.j
   H2O [cytosol] + ATP [cytosol] + D-Methionine [extracellular] => ADP [cytosol] + Phosphate [cytosol] + H+ [cytosol] + D-Methionine [cytosol]
   Genes: yaeE and metQ

85. Aspartate-H+ symport (rxn05217_c0)
   L-Aspartate [extracellular] + H+ [extracellular] <=> L-Aspartate [cytosol] + H+ [cytosol]
   Genes: gltP or gltP

86. L-asparate transport via proton symport (3 H) (rxn10155_c0)
   L-Aspartate [extracellular] + 3 H+ [extracellular] <=> L-Aspartate [cytosol] + 3 H+ [cytosol]
   Genes: dcuA or dcuB

87. Gly-Cys ABC transporters (rxn12848_c0), EC 3.A.1.5.-
   H2O [cytosol] + ATP [cytosol] + Gly-Cys [extracellular] => ADP [cytosol] + Phosphate [cytosol] + H+ [cytosol] + Gly-Cys [cytosol]
   Genes: oppF or oppD

88. ATP phosphohydrolase (polar-amino-acid-importing) (rxn05151_c0), EC 3.6.3.21
   H2O [cytosol] + ATP [cytosol] + L-Lysine [extracellular] => ADP [cytosol] + Phosphate [cytosol] + L-Lysine [cytosol] + H+ [cytosol]
   Genes: argT or hisJ or hisP or hisQ or hisM

89. deoxyguanosine transport in via proton symport (periplasm) (rxn08323_c0)
   H+ [extracellular] + Deoxyguanosine [extracellular] <=> H+ [cytosol] + Deoxyguanosine [cytosol]
   Genes: nupG

90. putrescine transport via ABC system (rxn05163_c0), EC 3.6.3.31
   H2O [cytosol] + ATP [cytosol] + Putrescine [extracellular] => ADP [cytosol] + Phosphate [cytosol] + H+ [cytosol] + Putrescine [cytosol]
   Genes: potD or (potH and potI and potG) or potA or potB or potF or potC

91. D-glucuronate transport via proton symport, reversible (rxn05574_c0), EC 2.A.1.14.-
   H+ [extracellular] + Glucuronate [extracellular] <=> H+ [cytosol] + Glucuronate [cytosol]
   Genes: exuT

92. Xanthine ion-coupled transport (rxn05202_c0), EC 2.A.40.-.-
   H+ [extracellular] + XAN [extracellular] <=> H+ [cytosol] + XAN [cytosol]
   Genes: yicE or yicE

93. NADH dehydrogenase (ubiquinone-8 & 3.5 protons) (rxn10122_c0), EC 1.6.5.3
   NADH [cytosol] + 4.5 H+ [cytosol] + Ubiquinone-8 [cytosol] <=> NAD [cytosol] + 3.5 H+ [extracellular] + Ubiquinol-8 [cytosol]
   Genes: nuoC and nuoM and nuoA and nuoH and nuoC and nuoF and nuoB and nuoJ and nuoK and nuoN and nuoI and nuoE and nuoL and nuoG

94. 3-phenylpropionate transport via proton symport, reversible (periplasm) (rxn09182_c0)
   H+ [extracellular] + Phenylpropanoate [extracellular] <=> H+ [cytosol] + Phenylpropanoate [cytosol]
   Genes: hcaT

95. deoxyinosine transport in via proton symport (periplasm) (rxn08343_c0)
   H+ [extracellular] + Deoxyinosine [extracellular] <=> H+ [cytosol] + Deoxyinosine [cytosol]
   Genes: nupG

96. L-arabinose transport via ABC system (rxn05173_c0)
   H2O [cytosol] + ATP [cytosol] + L-Arabinose [extracellular] => ADP [cytosol] + Phosphate [cytosol] + H+ [cytosol] + L-Arabinose [cytosol]
   Genes: araG or araH

97. ATP phosphohydrolase (disaccharide-importing) (rxn05608_c0), EC 3.6.3.18
   H2O [cytosol] + ATP [cytosol] + Amylotriose [extracellular] => ADP [cytosol] + Phosphate [cytosol] + H+ [cytosol] + Amylotriose [cytosol]
   Genes: lamB or malK

98. D-galacturonate transport via proton symport, reversible (rxn05673_c0), EC 2.A.1.14.-
   H+ [extracellular] + D-Galacturonate [extracellular] <=> H+ [cytosol] + D-Galacturonate [cytosol]
   Genes: exuT

99. Heme transport via ABC system (rxn05148_c0)
   H2O [cytosol] + ATP [cytosol] + Heme [extracellular] => ADP [cytosol] + Phosphate [cytosol] + Heme [cytosol] + H+ [cytosol]
   Genes: ccmC or ccmA or ccmD or ccmB

100. D-alanine transport via proton symport (rxn05494_c0), EC 2.A.3.1.-
   H+ [extracellular] + D-Alanine [extracellular] <=> H+ [cytosol] + D-Alanine [cytosol]
   Genes: cycA or cycA

101. ATP phosphohydrolase (polar-amino-acid-importing) (rxn05152_c0), EC 3.6.3.21
   H2O [cytosol] + ATP [cytosol] + L-Aspartate [extracellular] => ADP [cytosol] + Phosphate [cytosol] + L-Aspartate [cytosol] + H+ [cytosol]
   Genes: gltK or ybeJ or gltL or gltJ

102. D-galactonate transport via proton symport (periplasm) (rxn08578_c0)
   H+ [extracellular] + D-Galactonate [extracellular] <=> H+ [cytosol] + D-Galactonate [cytosol]
   Genes: dgoT

103. K(+)-importing ATPase (rxn08762_c0), EC 3.6.3.10, 3.6.3.12, 7.2.2.d
   H2O [cytosol] + ATP [cytosol] + K+ [extracellular] => ADP [cytosol] + Phosphate [cytosol] + H+ [cytosol] + K+ [cytosol]
   Genes: kdpA

104. iron (II) transport via diffusion (extracellular to periplasm) (rxn08475_c0)
   Fe2+ [cytosol] <=> Fe2+ [extracellular]
   Genes: SF1019 or feoB

105. Maltose-ABC transport (rxn05170_c0), EC 3.6.3.18, 3.6.3.19, 3.A.1.1.-
   H2O [cytosol] + ATP [cytosol] + Maltose [extracellular] => ADP [cytosol] + Phosphate [cytosol] + H+ [cytosol] + Maltose [cytosol]
   Genes: malG or malK or malE or lamB or malF

106. L-lactate reversible transport via proton symport (rxn05602_c0)
   H+ [extracellular] + L-Lactate [extracellular] <=> H+ [cytosol] + L-Lactate [cytosol]
   Genes: SF4369 or lldP

107. ATP phosphohydrolase (polar-amino-acid-importing) (rxn05146_c0), EC 3.6.3.21
   H2O [cytosol] + ATP [cytosol] + L-Glutamate [extracellular] => ADP [cytosol] + Phosphate [cytosol] + L-Glutamate [cytosol] + H+ [cytosol]
   Genes: gltK or ybeJ or gltL or gltJ

108. Isethionate transport via ABC system (rxn05594_c0)
   H2O [cytosol] + ATP [cytosol] + Isethionate [extracellular] => ADP [cytosol] + Phosphate [cytosol] + H+ [cytosol] + Isethionate [cytosol]
   Genes: ssuB or ycbO or SF0931

109. butanesulfonate transport via ABC system (rxn05512_c0)
   H2O [cytosol] + ATP [cytosol] + butanesulfonate [extracellular] => ADP [cytosol] + Phosphate [cytosol] + H+ [cytosol] + butanesulfonate [cytosol]
   Genes: ssuB or ycbO or SF0931

110. Glycine betaine transport via ABC system (rxn05181_c0), EC 3.A.1.12.-
   H2O [cytosol] + ATP [cytosol] + BET [extracellular] => ADP [cytosol] + Phosphate [cytosol] + H+ [cytosol] + BET [cytosol]
   Genes: yehW or yehX or yehY or proV or proW or yehZ or proX

111. Glycine betaine transport via proton symport, reversible (rxn05579_c0), EC 2.A.1.6.-
   H+ [extracellular] + BET [extracellular] <=> H+ [cytosol] + BET [cytosol]
   Genes: proP

112. Inorganic phosphate transporter (rxn05312_c0), EC 2.A.20.-.-
   Phosphate [cytosol] + H+ [cytosol] => Phosphate [extracellular] + H+ [extracellular]
   Genes: pitB or pitA

113. L-tryptophan transport in via proton symport (rxn05663_c0), EC 2.A.3.1.-
   L-Tryptophan [extracellular] + H+ [extracellular] <=> L-Tryptophan [cytosol] + H+ [cytosol]
   Genes: mtr or tnaB or aroP

114. formate transport in via proton symport (rxn05559_c0)
   Formate [extracellular] + H+ [extracellular] <=> Formate [cytosol] + H+ [cytosol]
   Genes: focA

115. formate dehydrogenase (quinone-8: 2 protons) (rxn10114_c0), EC 1.2.2.1
   Formate [cytosol] + 3 H+ [cytosol] + Ubiquinone-8 [cytosol] => CO2 [cytosol] + 2 H+ [extracellular] + Ubiquinol-8 [cytosol]
   Genes: fdoH and fdnH and fdnI and fdnG and fdoG and fdoI

116. sulfate-transporting ATPase (rxn05153_c0), EC 3.6.3.25
   H2O [cytosol] + ATP [cytosol] + Sulfate [extracellular] => ADP [cytosol] + Phosphate [cytosol] + Sulfate [cytosol] + H+ [cytosol]
   Genes: (cysU and SF2476a and cysP) or cysZ

117. Proton sodium antiport (rxn05209_c0)
   H+ [cytosol] + Na+ [extracellular] <=> H+ [extracellular] + Na+ [cytosol]
   Genes: nhaA or yrbG or nhaB

118. Tetradecanoate transport via proton symport (rxn10163_c0)
   H+ [extracellular] + Myristic acid [extracellular] <=> H+ [cytosol] + Myristic acid [cytosol]
   Genes: fadL

119. D-glucarate transport via proton symport, reversible (rxn05572_c0), EC 2.A.3.1.-
   H+ [extracellular] + D-Glucarate [extracellular] <=> H+ [cytosol] + D-Glucarate [cytosol]
   Genes: yhaU or SF2802

120. phosphonate-transporting ATPase (rxn13892_c0), EC 3.6.3.28, 7.3.2.2
   H2O [cytosol] + ATP [cytosol] + Phosphonate [extracellular] => ADP [cytosol] + Phosphate [cytosol] + H+ [cytosol] + Phosphonate [cytosol]
   Genes: phnC or phnD

121. manganese transport in via proton symport (rxn05618_c0), EC 2.A.55.-.-
   Mn2+ [extracellular] + H+ [extracellular] => Mn2+ [cytosol] + H+ [cytosol]
   Genes: mntH

122. cobalt (Co+2) transport via diffusion (extracellular to periplasm) (rxn08241_c0)
   Co2+ [cytosol] <=> Co2+ [extracellular]
   Genes: corA

123. Guanosine ion-coupled transport (rxn05204_c0)
   H+ [extracellular] + Guanosine [extracellular] <=> H+ [cytosol] + Guanosine [cytosol]
   Genes: nupG

124. L-methionine S-oxide transport via ABC system (rxn05613_c0)
   H2O [cytosol] + ATP [cytosol] + L-Methionine S-oxide [extracellular] => ADP [cytosol] + Phosphate [cytosol] + H+ [cytosol] + L-Methionine S-oxide [cytosol]
   Genes: yaeE and metQ

125. Transport of a-ketoglutarate, extracellular (rxn05493_c0), EC 2.A.1.6.-
   2-Oxoglutarate [extracellular] + H+ [extracellular] <=> 2-Oxoglutarate [cytosol] + H+ [cytosol]
   Genes: kgtP

126. Mercury (Hg+2) ABC transporter (periplasm) (rxn08715_c0)
   H2O [cytosol] + ATP [cytosol] + Hg2+ [cytosol] => ADP [cytosol] + Phosphate [cytosol] + H+ [cytosol] + Hg2+ [extracellular]
   Genes: zntA or copA

127. D-malate transport in via proton symport (rxn05603_c0)
   H+ [extracellular] + D-Malate [extracellular] <=> H+ [cytosol] + D-Malate [cytosol]
   Genes: dctA

128. nitrate transport in via proton symport (rxn05627_c0)
   H+ [extracellular] + Nitrate [extracellular] <=> H+ [cytosol] + Nitrate [cytosol]
   Genes: narU or narK

129. Nitrate reductase (Ubiquinol-8) (periplasm) (rxn09001_c0), EC 1.7.99.4
   2 H+ [cytosol] + Nitrate [cytosol] + Ubiquinol-8 [cytosol] => H2O [cytosol] + 2 H+ [extracellular] + Nitrite [cytosol] + Ubiquinone-8 [cytosol]
   Genes: (narJ and (SF1762 or narH) and narI and narG) or (napB and napH and napG and napC)

130. phosphate transport in/out via three Na+ symporter (rxn05313_c0), EC 2.A.58.-.-
   Phosphate [extracellular] + 3 Na+ [extracellular] <=> Phosphate [cytosol] + 3 Na+ [cytosol]
   Genes: yjbB

131. ATP phosphohydrolase (polar-amino-acid-importing) (rxn05154_c0), EC 3.6.3.21, 3.A.1.3.-
   H2O [cytosol] + ATP [cytosol] + L-Arginine [extracellular] => ADP [cytosol] + Phosphate [cytosol] + L-Arginine [cytosol] + H+ [cytosol]
   Genes: artP or artM or artI or artJ or artQ

132. cytochrome oxidase bd (menaquinol-8: 2 protons) (periplasm) (rxn08287_c0)
   0.5 O2 [cytosol] + 2 H+ [cytosol] + Menaquinol 8 [cytosol] => H2O [cytosol] + 2 H+ [extracellular] + Menaquinone 8 [cytosol]
   Genes: cydB or appB or sdhC or cyoD or appC or cydA or cyoC

133. monosaccharide-transporting ATPase (rxn05160_c0), EC 3.6.3.17
   H2O [cytosol] + ATP [cytosol] + D-Ribose [extracellular] => ADP [cytosol] + Phosphate [cytosol] + H+ [cytosol] + D-Ribose [cytosol]
   Genes: rbsC or rbsD

134. Hypoxanthine ion-coupled transport (rxn05201_c0)
   H+ [extracellular] + HYXN [extracellular] <=> H+ [cytosol] + HYXN [cytosol]
   Genes: yjcD

135. sulfoacetate transport via ABC system (rxn05656_c0)
   H2O [cytosol] + ATP [cytosol] + Sulfoacetate [extracellular] => ADP [cytosol] + Phosphate [cytosol] + H+ [cytosol] + Sulfoacetate [cytosol]
   Genes: ssuB or ycbO or SF0931

136. L-fucose transport via proton symport (rxn05691_c0)
   H+ [extracellular] + L-Fucose [extracellular] <=> H+ [cytosol] + L-Fucose [cytosol]
   Genes: fucP

137. thiosulfate transport via ABC system (rxn05176_c0), EC 3.6.3.25, 7.3.2.d
   H2O [cytosol] + ATP [cytosol] + H2S2O3 [extracellular] => ADP [cytosol] + Phosphate [cytosol] + H+ [cytosol] + H2S2O3 [cytosol]
   Genes: SF2476a or cysP

138. maltohexaose transport via ABC system (periplasm) (rxn08869_c0)
   H2O [cytosol] + ATP [cytosol] + Maltohexaose [extracellular] => ADP [cytosol] + Phosphate [cytosol] + H+ [cytosol] + Maltohexaose [cytosol]
   Genes: malK or lamB

139. TYRt6 (rxn05301_c0), EC 2.A.3.1.-
   H+ [extracellular] + L-Tyrosine [extracellular] <=> H+ [cytosol] + L-Tyrosine [cytosol]
   Genes: tyrP or aroP

140. potassium transport out via proton antiport (rxn05596_c0), EC 2.A.37.-.-
   H+ [extracellular] + K+ [cytosol] <=> H+ [cytosol] + K+ [extracellular]
   Genes: kefC

141. ABC-type manganese permease complex (rxn05149_c0), EC 3.6.3.35, 3.A.1.15.-, 7.2.2.c
   H2O [cytosol] + ATP [cytosol] + Mn2+ [extracellular] => ADP [cytosol] + Phosphate [cytosol] + Mn2+ [cytosol] + H+ [cytosol]
   Genes: sitB and sitD and sitA and sitC

142. Vitamin ABC transport (rxn05187_c0)
   H2O [cytosol] + ATP [cytosol] + Vitamin B12 [extracellular] => ADP [cytosol] + Phosphate [cytosol] + H+ [cytosol] + Vitamin B12 [cytosol]
   Genes: btuC or yadT or btuD

143. methanesulfonate transport via ABC system (rxn05621_c0)
   H2O [cytosol] + ATP [cytosol] + methanesulfonate [extracellular] => ADP [cytosol] + Phosphate [cytosol] + H+ [cytosol] + methanesulfonate [cytosol]
   Genes: ssuB or ycbO or SF0931

144. Uracil permease (rxn05197_c0), EC 2.A.40.-.-
   H+ [extracellular] + Uracil [extracellular] <=> H+ [cytosol] + Uracil [cytosol]
   Genes: ycdG or uraA or uraA

145. ATP phosphohydrolase (polar-amino-acid-importing) (rxn05155_c0), EC 3.6.3.21, 7.4.2.1
   H2O [cytosol] + ATP [cytosol] + L-Glutamine [extracellular] => ADP [cytosol] + Phosphate [cytosol] + L-Glutamine [cytosol] + H+ [cytosol]
   Genes: glnP or glnQ or glnH

146. Octadecanoate transport via proton symport (rxn10161_c0)
   H+ [extracellular] + ocdca [extracellular] <=> H+ [cytosol] + ocdca [cytosol]
   Genes: fadL

147. Potassium uptake (rxn05206_c0), EC 1.A.1.-.-
   K+ [extracellular] <=> K+ [cytosol]
   Genes: ybiO

148. thymine transport in/out via proton symport (rxn05659_c0)
   H+ [extracellular] + Thymine [extracellular] <=> H+ [cytosol] + Thymine [cytosol]
   Genes: ycdG

149. thiamine transport via ABC system (rxn05177_c0), EC 7.6.2.p
   H2O [cytosol] + ATP [cytosol] + Thiamin [extracellular] => ADP [cytosol] + Phosphate [cytosol] + H+ [cytosol] + Thiamin [cytosol]
   Genes: thiP and thiQ and tbpA

150. PHEt6 (rxn05306_c0), EC 2.A.3.1.-
   L-Phenylalanine [extracellular] + H+ [extracellular] <=> L-Phenylalanine [cytosol] + H+ [cytosol]
   Genes: aroP and pheP

151. Maltose permease MAL31 (rxn05605_c0), EC 2.A.56.-.-
   H+ [extracellular] + L-Malate [extracellular] <=> H+ [cytosol] + L-Malate [cytosol]
   Genes: dcuB or dcuA

152. Fucose 1-phosphate transport via phosphate antiport (rxn10188_c0)
   2 Phosphate [cytosol] + L-Fucose 1-phosphate [extracellular] <=> 2 Phosphate [extracellular] + L-Fucose 1-phosphate [cytosol]
   Genes: uhpT

153. adenine transport in via proton symport (rxn05491_c0)
   H+ [extracellular] + Adenine [extracellular] <=> H+ [cytosol] + Adenine [cytosol]
   Genes: yicO or nupG or yieG

154. L-cystine transport via ABC system (rxn10415_c0), EC 3.A.1.3.-
   H2O [cytosol] + ATP [cytosol] + L-Cystine [extracellular] <=> ADP [cytosol] + Phosphate [cytosol] + H+ [cytosol] + L-Cystine [cytosol]
   Genes: yecS or SF1963 or yecC

155. Reduced glutathione via ABC system (periplasm) (rxn08676_c0), EC 7.4.2.i
   H2O [cytosol] + ATP [cytosol] + GSH [extracellular] => ADP [cytosol] + Phosphate [cytosol] + GSH [cytosol] + H+ [cytosol]
   Genes: SF0782 or SF0781 or SF0779 or SF0780

156. Adenosylcobalamin transport via ABC system (periplasm) (rxn08070_c0), EC 3.6.3.33
   H2O [cytosol] + ATP [cytosol] + Calomide [extracellular] => ADP [cytosol] + Phosphate [cytosol] + H+ [cytosol] + Calomide [cytosol]
   Genes: btuC or yadT or btuD

157. D-alanyl-D-alanine (DalaDala) transport via ABC system (periplasm) (rxn08098_c0), EC 3.6.3.23
   H2O [cytosol] + ATP [cytosol] + Ala-Ala [extracellular] => ADP [cytosol] + Phosphate [cytosol] + H+ [cytosol] + Ala-Ala [cytosol]
   Genes: dppA or dppF or dppB or dppD or dppC

158. Transport of 4-hydroxybenzoate (rxn29120_c0)
   H+ [extracellular] + 4-Hydroxybenzoate [cytosol] <=> H+ [cytosol] + 4-Hydroxybenzoate [extracellular]
   Genes: yhcP or yhcQ

159. enterochelin transport (secretion) (rxn08508_c0)
   H+ [extracellular] + Enterobactin [cytosol] <=> H+ [cytosol] + Enterobactin [extracellular]
   Genes: ybdA

160. ATP phosphohydrolase (ferric-ion-transporting) (rxn05195_c0), EC 3.6.3.30, 7.2.2.e
   H2O [cytosol] + ATP [cytosol] + fe3 [extracellular] => ADP [cytosol] + Phosphate [cytosol] + H+ [cytosol] + fe3 [cytosol]

161. O2 transport via diffusion (rxn05468_c0)
   O2 [extracellular] <=> O2 [cytosol]

162. Methanol diffusion (rxn10570_c0)
   Methanol [extracellular] <=> Methanol [cytosol]

163. CO2 transporter via diffusion (rxn05467_c0)
   CO2 [extracellular] <=> CO2 [cytosol]

164. transport of 4-hydroxybenzyl alcohol [extraorganism-cytosol](passive) (rxn12376_c0)
   4-Hydroxy-benzylalcohol [cytosol] => 4-Hydroxy-benzylalcohol [extracellular]

165. Copper transport via ABC system (rxn10481_c0)
   H2O [cytosol] + ATP [cytosol] + Cu2+ [extracellular] => ADP [cytosol] + Phosphate [cytosol] + Cu2+ [cytosol] + H+ [cytosol]
   Genes: zntA or copA

166. Copper-transporting ATPase (rxn05528_c0), EC 3.6.3.-, 3.6.3.4, 3.A.3.-.-
   H2O [cytosol] + ATP [cytosol] + Cu2+ [cytosol] => ADP [cytosol] + Phosphate [cytosol] + Cu2+ [extracellular] + H+ [cytosol]
   Genes: zntA or copA

167. nonpolar-amino-acid-transporting ATPase (rxn05161_c0), EC 3.6.3.22
   H2O [cytosol] + ATP [cytosol] + L-Leucine [extracellular] => ADP [cytosol] + Phosphate [cytosol] + H+ [cytosol] + L-Leucine [cytosol]
   Genes: livH or livF or livM or livG or livJ or livK

168. L-leucine transport in via proton antiport (vacuolar) (rxn13339_c0)
   H+ [extracellular] + L-Leucine [cytosol] <=> H+ [cytosol] + L-Leucine [extracellular]
   Genes: yjeH

169. nonpolar-amino-acid-transporting ATPase (rxn05219_c0), EC 3.6.3.22
   H2O [cytosol] + ATP [cytosol] + L-Methionine [extracellular] => ADP [cytosol] + Phosphate [cytosol] + L-Methionine [cytosol] + H+ [cytosol]
   Genes: metN or (yaeE and metQ)

170. L-methionine transport out via proton antiport (rxn05615_c0)
   L-Methionine [cytosol] + H+ [extracellular] <=> L-Methionine [extracellular] + H+ [cytosol]
   Genes: yjeH

171. spermidine transport via ABC system (rxn05175_c0), EC 3.6.3.31
   H2O [cytosol] + ATP [cytosol] + Spermidine [extracellular] => ADP [cytosol] + Phosphate [cytosol] + H+ [cytosol] + Spermidine [cytosol]
   Genes: potD or (potH and potI and potG) or potA or potB or potC

172. spermidine transport in via proton antiport (rxn05652_c0)
   H+ [extracellular] + Spermidine [cytosol] <=> H+ [cytosol] + Spermidine [extracellular]
   Genes: SF1621 or SF1620

173. L-proline transport via diffusion (extracellular to periplasm) (rxn09193_c0)
   L-Proline [cytosol] <=> L-Proline [extracellular]
   Genes: proP

174. nonpolar-amino-acid-transporting ATPase (rxn05165_c0), EC 3.6.3.22
   H2O [cytosol] + ATP [cytosol] + L-Proline [extracellular] => ADP [cytosol] + Phosphate [cytosol] + H+ [cytosol] + L-Proline [cytosol]
   Genes: proX or proV or proW

175. L-proline transport in via proton symport (rxn05638_c0)
   H+ [extracellular] + L-Proline [extracellular] <=> H+ [cytosol] + L-Proline [cytosol]
   Genes: proY or proP

176. chloride (Cl-1) transport via diffusion (extracellular to periplasm) (rxn08234_c0)
   Cl- [cytosol] <=> Cl- [extracellular]
   Genes: SF2455 or SF2455

177. Chloride/proton antiport (rxn08233_c0)
   H+ [cytosol] + 2 Cl- [extracellular] <=> H+ [extracellular] + 2 Cl- [cytosol]
   Genes: yadQ

178. magnesium transport in/out via permease (no H+) (rxn05616_c0), EC 1.A.35.-.-
   Mg [cytosol] <=> Mg [extracellular]
   Genes: corA

179. Mg2+-importing ATPase (rxn08924_c0), EC 3.6.3.2, 7.2.2.m
   H2O [cytosol] + ATP [cytosol] + Mg [extracellular] => ADP [cytosol] + Phosphate [cytosol] + H+ [cytosol] + Mg [cytosol]

180. magnesium (Mg+2) transport in/out via proton antiport (periplasm) (rxn08921_c0)
   2 H+ [cytosol] + Mg [extracellular] => 2 H+ [extracellular] + Mg [cytosol]

181. nonpolar-amino-acid-transporting ATPase (rxn05179_c0), EC 3.6.3.22
   H2O [cytosol] + ATP [cytosol] + L-Isoleucine [extracellular] => ADP [cytosol] + Phosphate [cytosol] + H+ [cytosol] + L-Isoleucine [cytosol]
   Genes: livH or livF or livM or livG or livJ

182. L-isoleucine transport in via proton antiport (vacuolar) (rxn13321_c0)
   H+ [extracellular] + L-Isoleucine [cytosol] <=> H+ [cytosol] + L-Isoleucine [extracellular]
   Genes: yjeH

183. nonpolar-amino-acid-transporting ATPase (rxn05168_c0), EC 3.6.3.22
   H2O [cytosol] + ATP [cytosol] + L-Valine [extracellular] => ADP [cytosol] + Phosphate [cytosol] + H+ [cytosol] + L-Valine [cytosol]
   Genes: livH or livF or livM or livG or livJ

184. L-valine:proton antiport (rxn44043_c0)
   H+ [extracellular] + L-Valine [cytosol] <=> H+ [cytosol] + L-Valine [extracellular]
   Genes: yjeH

185. cytochrome-aa oxidase (2 protons translocated) (rxn14424_c0)
   cytochrome-aa-red [cytosol] + 0.5 O2 [cytosol] + 4 H+ [cytosol] => cytochrome-aa-ox [cytosol] + H2O [cytosol] + 2 H+ [extracellular]

186. cytochrome-aa reductase (menaquinol: 2 protons) (rxn14423_c0)
   Menaquinol 8 [cytosol] + cytochrome-aa-ox [cytosol] => 2 H+ [extracellular] + Menaquinone 8 [cytosol] + cytochrome-aa-red [cytosol]